Fatty acid degradation - Ligilactobacillus salivarius JCM1046
KEGG pathway lsj00071
Organism: Ligilactobacillus salivarius JCM1046 (Prokaryotes > Bacteria > Bacilli > Ligilactobacillus)
Genes are placed on KEGG's reference pathway by orthology. The organism may not use every step.
Class: Metabolism > Lipid metabolism

Reactions:
  Primary alcohol <=> Aldehyde. Primary alcohol + NAD+ <=> Aldehyde + NADH + H+ (R00623, EC 1.1.1.1). Catalysed by acetaldehyde dehydrogenase / alcohol dehydrogenase: LSJ_2149c.
